Ubiquinone and other terpenoid-quinone biosynthesis - Flagellimonas sp. MMG031
KEGG pathway fld00130
Organism: Flagellimonas sp. MMG031 (Prokaryotes > Bacteria > Bacteroidota > Flagellimonas)
The steps and any description are KEGG's general ones. This genome's genes are matched to them by orthology.
Only part of this genome's gene assignments is listed here.
Class: Metabolism > Metabolism of cofactors and vitamins

[Reactions]
- Chorismate <=> Isochorismate (R01717, EC 5.4.4.2). Catalysed by isochorismate synthase: ABNE31_10505.
- Isochorismate => 2-Succinyl-5-enolpyruvyl-6-hydroxy-3-cyclohexene-1-carboxylate. Isochorismate + 2-Oxoglutarate <=> 2-Succinyl-5-enolpyruvyl-6-hydroxy-3-cyclohexene-1-carboxylate + CO2 (R08165, EC 2.2.1.9). Catalysed by 2-succinyl-5-enolpyruvyl-6-hydroxy-3-cyclohexene-1-carboxylate synthase: menD (ABNE31_10510).
- 1,4-Dihydroxy-2-naphthoyl-CoA => 1,4-Dihydroxy-2-naphthoate. 1,4-Dihydroxy-2-naphthoyl-CoA + H2O <=> 1,4-Dihydroxy-2-naphthoate + CoA (R07262, EC 3.1.2.28). Catalysed by 1,4-dihydroxy-2-naphthoyl-CoA hydrolase: ABNE31_10500.
- 2-Methoxy-6-all-trans-polyprenyl-1,4-benzoquinol => 5-Methoxy-2-methyl-3-(all-trans-polyprenyl)benzene-1,4-diol. S-Adenosyl-L-methionine + 2-Methoxy-6-all-trans-polyprenyl-1,4-benzoquinol <=> S-Adenosyl-L-homocysteine + 5-Methoxy-2-methyl-3-(all-trans-polyprenyl)benzene-1,4-diol (R09737, EC 2.1.1.201). Catalysed by demethylmenaquinone methyltransferase / 2-methoxy-6-polyprenyl-1,4-benzoquinol methylase: ubiE (ABNE31_06560).
- Demethylmenaquinol => Menaquinol. Demethylmenaquinol + S-Adenosyl-L-methionine <=> Menaquinol + S-Adenosyl-L-homocysteine (R09736, EC 2.1.1.163). Catalysed by demethylmenaquinone methyltransferase / 2-methoxy-6-polyprenyl-1,4-benzoquinol methylase: ubiE.
- 3-(4-Hydroxyphenyl)pyruvate => Homogentisate. 3-(4-Hydroxyphenyl)pyruvate + Oxygen <=> Homogentisate + CO2 (R02521, EC 1.13.11.27). Catalysed by 4-hydroxyphenylpyruvate dioxygenase: hppD (ABNE31_05435).
- 2-Polyprenyl-6-methoxy-1,4-benzoquinone + S-Adenosyl-L-methionine <=> 2-Polyprenyl-3-methyl-6-methoxy-1,4-benzoquinone + S-Adenosyl-L-homocysteine (R08774). Catalysed by demethylmenaquinone methyltransferase / 2-methoxy-6-polyprenyl-1,4-benzoquinol methylase: ubiE.
